AGORA2 Enterococcus faecalis T1: Butanoate metabolism
Organism: Enterococcus faecalis T1
4 reactions and 5 genes.

1. acetolactate decarboxylase (ACLDC), EC 4.1.1.5
   (S)-2-Acetolactate + proton -> (R)-Acetoin + Carbon dioxide  (cytosol)
   Genes: WP_002357922.1 or EFAG_RS18395
   MetaNetX MNXR79588

2. acetoin dehydrogenase complex (ACTNDH), EC 2.3.1.190
   (R)-Acetoin + Coenzyme A + Nicotinamide adenine dinucleotide <-> Acetaldehyde + Acetyl-CoA + proton + Nicotinamide adenine dinucleotide - reduced  (cytosol)
   MetaNetX MNXR9077

3. Butyrate kinase, reversible (BUTKr), EC 2.7.2.7
   ATP + Butyrate <-> ADP + Butanoyl phosphate  (cytosol)
   Genes: WP_002357472.1 or EFAG_RS16520
   MetaNetX MNXR6040

4. succinate-semialdehyde dehydrogenase (NAD), reversible (SSALxr), EC 1.2.1.16, 1.2.1.24
   Water + Nicotinamide adenine dinucleotide + Succinic semialdehyde <-> 2 proton + Nicotinamide adenine dinucleotide - reduced + Succinate  (cytosol)
   Genes: WP_002356823.1
   MetaNetX MNXR4909